Pathway: Novobiocin biosynthesis - Dechloromonas sp. TW-R-39-2
KEGG pathway dech00401
Organism: Dechloromonas sp. TW-R-39-2 (Prokaryotes > Bacteria > Betaproteobacteria > Dechloromonas)
Projected from a reference pathway through KEGG orthologs, so not all of it need apply to this organism.
Class: Metabolism > Biosynthesis of other secondary metabolites

[Reactions]
L-Tyrosine <=> 3-(4-Hydroxyphenyl)pyruvate. L-Tyrosine + 2-Oxoglutarate <=> 3-(4-Hydroxyphenyl)pyruvate + L-Glutamate (R00734, EC 2.6.1.57, 2.6.1.9). Catalysed by histidinol-phosphate aminotransferase: GBK02_12590, GBK02_14945; aromatic-amino-acid transaminase: GBK02_09940.
Prephenate => 3-(4-Hydroxyphenyl)pyruvate. Prephenate + NAD+ <=> 3-(4-Hydroxyphenyl)pyruvate + CO2 + NADH + H+ (R01728, EC 1.3.1.12). Catalysed by prephenate dehydrogenase: GBK02_12585.
